De Novo Triacylglycerol Biosynthesis TG(i-20:0/14:0/i-12:0) (SMP0039942, PW040846)

Organism: Homo sapiens
Category: Metabolite Pathway / Metabolic

Summary:
A triglyceride (TG, triacylglycerol, TAG, or triacylglyceride) is an ester derived from glycerol and three fatty acids. Triglycerides are the main constituents of body fat in humans and other animals, as well as vegetable fat. They are also present in the blood to enable the bidirectional transference of adipose fat and blood glucose from the liver, and are a major component of human skin oils. (Wikipedia) De novo biosynthesis of triglycerides is also known as the phosphatidic acid pathway, and it is mainly associated with the liver and adipose tissue. All membrane-localized enzymes are coloured dark green in the image. First, dihydroxyacetone phosphate (or glycerone phosphate) from glycolysis is used by the cytosolic enzyme glycerol-3-phosphate dehydrogenase [NAD(+)] to synthesize sn-glycerol 3-phosphate. Second, the mitochondrial outer membrane enzyme glycerol-3-phosphate acyltransferase esterifies an acyl-group to the sn-1 position of sn-glycerol 3-phosphate to form 1-acyl-sn-glycerol 3-phosphate (lysophosphatidic acid or LPA). The next three steps are localized to the endoplasmic reticulum membrane. The enzyme 1-acyl-sn-glycerol-3-phosphate acyltransferase converts LPA into phosphatidic acid (1,2-diacyl-sn-glycerol 3-phosphate) by esterifying an acyl-group to the sn-2 position of the glycerol backbone. Next, magnesium-dependent phosphatidate phosphatase catalyzes the conversion of phosphatidic acid into diacylglycerol. Last, the enzyme diacylglycerol O-acyltransferase synthesizes triacylglycerol from diacylglycerol and a fatty acyl-CoA.

Reactions:
1. NADH + Dihydroxyacetone phosphate + Hydrogen Ion => NAD + Glycerol 3-phosphate; catalyst: Glycerol-3-phosphate dehydrogenase [NAD(+)], cytoplasmic (GPD1)
2. Isoeicosanoyl-CoA + Glycerol 3-phosphate => Coenzyme A + LPA(i-20:0/0:0); catalyst: Glycerol-3-phosphate acyltransferase 1, mitochondrial (GPAM)
3. LPA(i-20:0/0:0) + Tetradecanoyl-CoA => Coenzyme A + PA(i-20:0/14:0); catalyst: 1-acyl-sn-glycerol-3-phosphate acyltransferase alpha (AGPAT1)
4. Water + PA(i-20:0/14:0) => DG(i-20:0/14:0/0:0) + Phosphate; catalyst: Phosphatidate phosphatase LPIN1 (LPIN1)
5. DG(i-20:0/14:0/0:0) + Isododecanoyl-CoA => Coenzyme A + TG(i-20:0/14:0/i-12:0); catalyst: Diacylglycerol O-acyltransferase 1 (DGAT1)

Linked pathways:
Glycolysis via Dihydroxyacetone phosphate

Proteins:
Glycerol-3-phosphate acyltransferase 1, mitochondrial (GPAM, Q9HCL2); Glycerol-3-phosphate dehydrogenase [NAD(+)], cytoplasmic (GPD1, P21695); 1-acyl-sn-glycerol-3-phosphate acyltransferase alpha (AGPAT1, Q99943); Diacylglycerol O-acyltransferase 1 (DGAT1, O75907); Phosphatidate phosphatase LPIN1 (LPIN1, Q14693)

Metabolites:
Coenzyme A; DG(i-20:0/14:0/0:0); Dihydroxyacetone phosphate; Glycerol 3-phosphate; Hydrogen Ion; Isododecanoyl-CoA; Isoeicosanoyl-CoA; LPA(i-20:0/0:0); NAD; NADH; PA(i-20:0/14:0); Phosphate; TG(i-20:0/14:0/i-12:0); Tetradecanoyl-CoA; Water

References:
PMID 18238778, PMID 21873652, PMID 16214399, PMID 8944226, PMID 24549054, PMID 7772607, PMID 14702039, PMID 17974005